icosapentaenoate biosynthesis II (6-desaturase, mammals) in Akkermansia muciniphila
Subsystem of YL44 (AGStecher/OMM12-Resource), a genome-scale metabolic model of Akkermansia muciniphila. It holds 33 reactions.

1. Butanoate:CoA ligase (AMP-forming), EC 6.2.1.3
   ATP + CoA + Butyrate → PPi + H+ + AMP + Butyryl-CoA  (cytosol)
   KEGG R01176; MetaNetX MNXR106852

2. Palmitate:CoA ligase (AMP-forming), EC 6.2.1.3
   ATP + CoA + Palmitate → PPi + H+ + AMP + Palmitoyl-CoA  (cytosol)
   KEGG R01280; MetaNetX MNXR99153

3. FACOAL140(ISO), EC 6.2.1.3
   ATP + CoA + fa1 → PPi + AMP + fa1coa  (cytosol)

4. FACOAL150(anteiso), EC 6.2.1.3
   ATP + CoA + fa4 → PPi + AMP + fa4coa  (cytosol)

5. FACOAL150(ISO), EC 6.2.1.3
   ATP + CoA + fa3 → PPi + AMP + fa3coa  (cytosol)

6. FACOAL160(ISO), EC 6.2.1.3
   ATP + CoA + fa6 → PPi + AMP + fa6coa  (cytosol)

7. FACOAL170(anteiso), EC 6.2.1.3
   ATP + CoA + fa12 → PPi + AMP + fa12coa  (cytosol)

8. FACOAL170(ISO), EC 6.2.1.3
   ATP + CoA + fa11 → PPi + AMP + fa11coa  (cytosol)

9. acyl-coenzyme A ligase, EC 6.2.1.3
   ATP + CoA + Myristic acid → PPi + H+ + AMP + Myristoyl-CoA  (cytosol)

10. fatty-acid-CoA ligase (decanoate transport via vectoral Co-A coupling), EC 6.2.1.3
   ATP [cytosol] + CoA [cytosol] + H+ [extracellular space] + Decanoate [extracellular space] → PPi [cytosol] + 2 H+ [cytosol] + AMP [cytosol] + Decanoyl-CoA [cytosol]

11. fatty-acid-CoA ligase (dodecanoate transport via vectoral Co-A coupling), EC 6.2.1.3
   ATP [cytosol] + CoA [cytosol] + H+ [extracellular space] + ddca [extracellular space] → PPi [cytosol] + 2 H+ [cytosol] + AMP [cytosol] + Lauroyl-CoA [cytosol]

12. fatty-acid-CoA ligase (tetradecanoate transport via vectoral Co-A coupling), EC 6.2.1.3
   ATP [cytosol] + CoA [cytosol] + H+ [extracellular space] + Myristic acid [extracellular space] → PPi [cytosol] + 2 H+ [cytosol] + AMP [cytosol] + Myristoyl-CoA [cytosol]

13. fatty-acid-CoA ligase (tetradecenoate transport via vectoral Co-A coupling), EC 6.2.1.3
   ATP [cytosol] + CoA [cytosol] + H+ [extracellular space] + tetradecenoate [extracellular space] → PPi [cytosol] + H+ [cytosol] + AMP [cytosol] + Tetradecenoyl-CoA [cytosol]

14. fatty-acid-CoA ligase (hexadecanoate transport via vectoral Co-A coupling), EC 6.2.1.3
   ATP [cytosol] + CoA [cytosol] + H+ [extracellular space] + Palmitate [extracellular space] → PPi [cytosol] + 2 H+ [cytosol] + AMP [cytosol] + Palmitoyl-CoA [cytosol]

15. fatty-acid-CoA ligase (hexadecenoate transport via vectoral Co-A coupling), EC 6.2.1.3
   ATP [cytosol] + CoA [cytosol] + H+ [extracellular space] + hexadecenoate [extracellular space] → PPi [cytosol] + H+ [cytosol] + AMP [cytosol] + Hexadecenoyl-CoA [cytosol]

16. fatty-acid-CoA ligase (octadecanoate transport via vectoral Co-A coupling), EC 6.2.1.3
   ATP [cytosol] + CoA [cytosol] + H+ [extracellular space] + ocdca [extracellular space] → PPi [cytosol] + 2 H+ [cytosol] + AMP [cytosol] + strcoa [cytosol]

17. fatty-acid-CoA ligase (octadecenoate transport via vectoral Co-A coupling), EC 6.2.1.3
   ATP [cytosol] + CoA [cytosol] + H+ [extracellular space] + octadecenoate [extracellular space] → PPi [cytosol] + H+ [cytosol] + AMP [cytosol] + Octadecenoyl-CoA [cytosol]

18. fatty-acid-CoA ligase (hexanoate transport via vectoral Co-A coupling), EC 6.2.1.3
   ATP [cytosol] + CoA [cytosol] + H+ [extracellular space] + Hexanoate [extracellular space] → PPi [cytosol] + 2 H+ [cytosol] + AMP [cytosol] + Hexanoyl-CoA [cytosol]

19. fatty-acid-CoA ligase (octanoate transport via vectoral Co-A coupling), EC 6.2.1.3
   ATP [cytosol] + CoA [cytosol] + H+ [extracellular space] + octanoate [extracellular space] → PPi [cytosol] + 2 H+ [cytosol] + AMP [cytosol] + Octanoyl-CoA [cytosol]

20. octanoyl-CoA ligase, EC 6.2.1.3
   ATP + CoA + octanoate → PPi + H+ + AMP + Octanoyl-CoA  (cytosol)
   MetaNetX MNXR99205

21. fatty-acid--CoA ligase (octadecynoate), EC 6.2.1.3
   ATP + CoA + octadecynoate → PPi + AMP + Octadecynoyl-CoA  (cytosol)

22. acyl-coenzyme A ligase, EC 6.2.1.3
   ATP + CoA + ocdca → PPi + H+ + AMP + strcoa  (cytosol)
   MetaNetX MNXR99164

23. acyl-coenzyme A ligase, EC 6.2.1.3
   ATP + CoA + ddca → PPi + H+ + AMP + Lauroyl-CoA  (cytosol)
   MetaNetX MNXR120051

24. fatty-acid--CoA ligase (decanoate), peroxisomal, EC 6.2.1.3
   ATP + CoA + Decanoate → PPi + H+ + AMP + Decanoyl-CoA  (cytosol)
   MetaNetX MNXR118203

25. fatty-acid--CoA ligase (Iso-C16:1), EC 6.2.1.3
   ATP + CoA + Fatty acid (Iso-C16:1) ⇌ PPi + H+ + AMP + Iso-C16:1 CoA  (cytosol)

26. fatty-acid--CoA ligase (anteiso-C17:1), EC 6.2.1.3
   ATP + CoA + Fatty acid (Anteiso-C17:1) ⇌ PPi + H+ + AMP + Anteiso-C17:1 CoA  (cytosol)

27. fatty-acid--CoA ligase (Iso-C17:1), EC 6.2.1.3
   ATP + CoA + Fatty acid (Iso-C17:1) ⇌ PPi + H+ + AMP + Iso-C17:1 CoA  (cytosol)

28. fatty-acid--CoA ligase (Iso-C14:0), EC 6.2.1.3
   ATP + CoA + fa1 → PPi + AMP + Iso-C14:0 CoA  (cytosol)

29. fatty-acid--CoA ligase (anteiso-C15:0), EC 6.2.1.3
   ATP + CoA + fa4 → PPi + AMP + Anteiso-C15:0 CoA  (cytosol)

30. fatty-acid--CoA ligase (Iso-C15:0), EC 6.2.1.3
   ATP + CoA + fa3 → PPi + AMP + Iso-C15:0 CoA  (cytosol)

31. fatty-acid--CoA ligase (Iso-C16:0), EC 6.2.1.3
   ATP + CoA + fa6 → PPi + AMP + Iso-C16:0 CoA  (cytosol)

32. fatty-acid--CoA ligase (Iso-C17:0), EC 6.2.1.3
   ATP + CoA + fa11 → PPi + AMP + Iso-C17:0 CoA  (cytosol)

33. acyl coa transferase (c18:1(c9)), EC 6.2.1.3
   ATP + CoA + Oleate → PPi + H+ + AMP + cis-octadec-9-enoyl-coa  (cytosol)
   MetaNetX MNXR122919